Cardiolipin Biosynthesis CL(15:0/a-17:0/i-21:0/25:0) (SMP0222795)

Organism: Homo sapiens
Category: Metabolite Pathway / Metabolic

Summary
Cardiolipin (CL) is an important component of the inner mitochondrial membrane where it constitutes about 20% of the total lipid composition. It is essential for the optimal function of numerous enzymes that are involved in mitochondrial energy metabolism (Wikipedia). Cardiolipin biosynthesis occurs mainly in the mitochondria, but there also exists an alternative synthesis route for CDP-diacylglycerol that takes place in the endoplasmic reticulum. This second route may supplement this pathway. All membrane-localized enzymes are coloured dark green in the image. First, dihydroxyacetone phosphate (or glycerone phosphate) from glycolysis is used by the cytosolic enzyme glycerol-3-phosphate dehydrogenase [NAD(+)] to synthesize sn-glycerol 3-phosphate. Second, the mitochondrial outer membrane enzyme glycerol-3-phosphate acyltransferase esterifies an acyl-group to the sn-1 position of sn-glycerol 3-phosphate to form 1-acyl-sn-glycerol 3-phosphate (lysophosphatidic acid or LPA). Third, the enzyme 1-acyl-sn-glycerol-3-phosphate acyltransferase converts LPA into phosphatidic acid (PA or 1,2-diacyl-sn-glycerol 3-phosphate) by esterifying an acyl-group to the sn-2 position of the glycerol backbone. PA is then transferred to the inner mitochondrial membrane to continue cardiolipin synthesis. Fourth, magnesium-dependent phosphatidate cytidylyltransferase catalyzes the conversion of PA into CDP-diacylglycerol. Fifth, CDP-diacylglycerol--glycerol-3-phosphate 3-phosphatidyltransferase synthesizes phosphatidylglycerophosphate (PGP). Sixth, phosphatidylglycerophosphatase and protein-tyrosine phosphatase dephosphorylates PGP to form phosphatidylglycerol (PG). Last, cardiolipin synthase catalyzes the synthesis of cardiolipin by transferring a phosphatidyl group from a second CDP-diacylglycerol to PG. It requires a divalent metal cation cofactor.

Reactions among these elements
1. Dihydroxyacetone phosphate + NADH => Glycerol 3-phosphate + NAD; catalysed by Glycerol-3-phosphate dehydrogenase [NAD(+)], cytoplasmic (GPD1)
2. CDP-DG(15:0/15:0) + Glycerol 3-phosphate => PGP(15:0/15:0) + Cytidine monophosphate; catalysed by CDP-diacylglycerol--glycerol-3-phosphate 3-phosphatidyltransferase, mitochondrial

Proteins
Glycerol-3-phosphate dehydrogenase [NAD(+)], cytoplasmic (GPD1, P21695); 1-Acyl-sn-glycerol-3-phosphate acyltransferase epsilon (AGPAT5, Q9NUQ2); Phosphatidate cytidylyltransferase 2 (CDS2, O95674); CDP-diacylglycerol--glycerol-3-phosphate 3-phosphatidyltransferase, mitochondrial (PGS1, Q32NB8); Phosphatidylglycerophosphatase and protein-tyrosine phosphatase 1 (PTPMT1, Q8WUK0); Cardiolipin synthase (CRLS1, Q9UJA2); Glycerol-3-phosphate acyltransferase

Genes in the diagram
GPAM

Metabolites
CDP-DG(15:0/15:0); Coenzyme A; Cytidine monophosphate; Cytidine triphosphate; Dihydroxyacetone phosphate; Glycerol 3-phosphate; Hydrogen Ion; LysoPA(15:0/0:0); NAD; NADH; Oleoyl-CoA; PA(15:0/15:0); PG(16:0/16:0); PGP(15:0/15:0); Phosphate; Pyrophosphate; Tetradecanoyl-CoA ; Water

References
PMID 16678169, PMID 21173190, PMID 22409430, PMID 18238778, PMID 16460752, PMID 24549054, PMID 7772607, PMID 14702039, PMID 17974005